Glycolysis / Gluconeogenesis in an organism or community that the file does not name
Subsystem of 1496.6005.PATRIC.KEGGprot.bhi (csbl/cdifficile_diet_interactions), a genome-scale metabolic model of an organism or community that the file does not name. It holds 28 reactions and 67 genes.
The model file names no subsystems; reactions are grouped by the subsystem or pathway that their identifiers have in BiGG, VMH, KEGG or MetaCyc, so a group may be only a fragment of its pathway.
Gene identifiers with a prefix, such as pdc:CDIF630_02670, appear to be sequence matches in KEGG and can belong to other species.

1. pyruvate synthase (rxn35453_c), EC 1.2.7.-, 1.2.7.1
   CoA + Pyruvate + 2 Oxidizedferredoxin ⇌ CO2 + Acetyl-CoA + H+ + 2 Reducedferredoxin  (cytosol)
   Genes: pdc:CDIF630_02670 or pfu:PF1771 or cdf:CD630_26820 or cdf:CD630_01160 or cdf:CD630_01170 or pdc:CDIF630_02431 or cdf:CD630_21980 or pdc:CDIF630_02671

2. DIHYDLIPACETRANS-RXN (rxn38077_c), EC 2.3.1.12
   Dihydrolipoamide + Acetyl-CoA ⇌ S-Acetyldihydrolipoamide + CoA  (cytosol)
   Genes: cdc:CD196_0039

3. Acetate--Coa Ligase (Adp-Forming) (rxn31758_c), EC 6.2.1.13
   ATP + CoA + Acetate ⇌ ADP + Phosphate + Acetyl-CoA  (cytosol)
   Genes: tgg:A3K92_07265

4. ATP:alpha-D-glucose 6-phosphotransferase (rxn38359_c), EC 2.7.1.1, 2.7.1.2
   ATP + ALPHA-D-GLUCOSE ⇌ ADP + H+ + 6-O-phosphonato-alpha-D-glucopyranose  (cytosol)
   Genes: myl:C3E77_01360 or cdf:CD630_24590 or mfla:GO485_10425 or bce:BC0441 or upv:EJN92_03410 or plw:D5F53_09795 or vil:CFK37_10350 or pnr:AT302_01195 or masw:AM586_23275 or aqt:FN924_15425

5. Protein-N(pai)-phosphohistidine:sugar N(pai)-phosphotransferase (rxn15363_c), EC 2.7.1.69
   Protein N-pros-phosphohistidine + ALPHA-D-GLUCOSE ⇌ Protein histidine + 6-O-phosphonato-alpha-D-glucopyranose  (cytosol)
   Genes: cdf:CD630_26670 or vta:B1055 or cdf:CD630_25100 or cdf:CD630_30270 or cdc:CD196_2357 or pdc:CDIF630_03341 or cdc:CD196_1199 or cdf:CD630_31030 or cdf:CD630_30300

6. Protein-N(pai)-phosphohistidine:sugar N(pai)-phosphotransferase (rxn06678_c), EC 2.7.1.69
   Salicin + Protein N-pros-phosphohistidine ⇌ Salicin-6P + Protein histidine  (cytosol)
   Genes: cdf:CD630_30270 or cdc:CD196_2357 or sod:Sant_P0089 or pdc:CDIF630_03341 or cdf:CD630_31030

7. Salicin 6-phosphate glucohydrolase (rxn03482_c), EC 3.2.1.86
   Salicin-6P + H2O ⇌ Saligenin + beta-D-Glucose 6-phosphate  (cytosol)
   Genes: cdf:CD630_08180 or cdc:CD196_2887 or cdc:CD196_2871 or cdc:CD196_2907 or cdf:CD630_31360 or cdc:CD196_0374 or cdf:CD630_28820 or cdf:CD630_31240 or cdc:CD196_2927

8. Glucokinase (rxn33404_c), EC 2.7.1.1, 2.7.1.2
   ATP + beta-D-Glucose ⇌ ADP + H+ + beta-D-Glucose 6-phosphate  (cytosol)
   Genes: myl:C3E77_01360 or cdf:CD630_24590 or mfla:GO485_10425 or bce:BC0441 or upv:EJN92_03410 or plw:D5F53_09795 or vil:CFK37_10350 or pnr:AT302_01195 or masw:AM586_23275 or aqt:FN924_15425

9. Arbutin 6-phosphate glucohydrolase (rxn03481_c), EC 3.2.1.86
   Arbutin-6P + H2O ⇌ Quinol + beta-D-Glucose 6-phosphate  (cytosol)
   Genes: cdf:CD630_08180 or cdc:CD196_2887 or cdc:CD196_2871 or cdc:CD196_2907 or cdf:CD630_31360 or cdc:CD196_0374 or cdf:CD630_28820 or cdf:CD630_31240 or cdc:CD196_2927

10. Glucose-6-Phosphate Isomerase (rxn34220_c), EC 5.1.3.15, 5.3.1.9
   D-glucose-6-phosphate ⇌ beta-D-Glucose 6-phosphate  (cytosol)
   Genes: cdf:CD630_32850

11. Glucose-6-Phosphate Isomerase (rxn33486_c), EC 5.3.1.9
   beta-D-Glucose 6-phosphate ⇌ D-fructose-6-phosphate  (cytosol)
   Genes: cdf:CD630_32850

12. Protein-N(pai)-phosphohistidine:sugar N(pai)-phosphotransferase (rxn06860_c), EC 2.7.1.69
   Ursin + Protein N-pros-phosphohistidine ⇌ Arbutin-6P + Protein histidine  (cytosol)
   Genes: cdf:CD630_30270 or cdc:CD196_2357 or sod:Sant_P0089 or pdc:CDIF630_03341 or cdf:CD630_31030

13. RXN-6182 (rxn38399_c), EC 5.3.1.9
   6-O-phosphonato-alpha-D-glucopyranose ⇌ 6-O-phosphonato-beta-D-fructofuranose  (cytosol)
   Genes: cdf:CD630_32850

14. D-fructose 1,6-diphosphatase (rxn30665_c), EC 3.1.3.11
   1,6-di-O-phosphonato-beta-D-fructofuranose + H2O ⇌ Phosphate + 6-O-phosphonato-beta-D-fructofuranose  (cytosol)
   Genes: cdc:CD196_1051

15. 6-phosphofructokinase (rxn38004_c), EC 2.7.1.11
   ATP + 6-O-phosphonato-beta-D-fructofuranose ⇌ ADP + H+ + 1,6-di-O-phosphonato-beta-D-fructofuranose  (cytosol)
   Genes: pdc:CDIF630_03359 or cdf:CD630_33950 or cdf:CD630_31100

16. 1,6-Diphosphofructose aldolase (rxn38097_c), EC 4.1.2.13
   1,6-di-O-phosphonato-beta-D-fructofuranose ⇌ Glycerone-phosphate + Glyceraldehyde3-phosphate  (cytosol)
   Genes: cdc:CD196_0388 or cdc:CD196_2932

17. Triosephosphate Isomerase (rxn33035_c), EC 5.3.1.1
   Glyceraldehyde3-phosphate ⇌ Glycerone-phosphate  (cytosol)
   Genes: cdf:CD630_31720

18. D-glyceraldehyde 3-phosphate:NADP+ oxidoreductase (rxn00779_c), EC 1.2.1.9
   H2O + NADP + Glyceraldehyde3-phosphate ⇌ NADPH + 2 H+ + 3-Phosphoglycerate  (cytosol)
   Genes: cdc:CD196_0524

19. 3-PGK (rxn38257_c), EC 2.7.2.3
   ATP + 3-Phosphoglycerate ⇌ ADP + 1,3-Bisphospho-D-glycerate  (cytosol)
   Genes: dsd:GD606_04755 or cdf:CD630_31730

20. 3-phosphoglyceraldehyde dehydrogenase (rxn38113_c), EC 1.2.1.12, 1.2.1.59
   NAD + Phosphate + Glyceraldehyde3-phosphate ⇌ 1,3-Bisphospho-D-glycerate + NADH + H+  (cytosol)
   Genes: pdc:CDIF630_01964 or cdf:CD630_31740

21. Enzyme N6-(Dihydrolipoyl)Lysine:Nad+ Oxidoreductase; Dihydrolipoyl Dehydrogenase (rxn31329_c), EC 1.8.1.4
   Dihydrolipoamide-E + NAD ⇌ Enzyme N6-(lipoyl)lysine + NADH + H+  (cytosol)
   Genes: cdc:CD196_0040 or cdc:CD196_0669

22. Phosphoglucomutase (rxn33867_c), EC 5.4.2.2, 5.4.2.5
   Glucose-1-phosphate ⇌ D-glucose-6-phosphate  (cytosol)
   Genes: cdf:CD630_27800 or cdf:CD630_15770 or salx:SALLE_v1c03860

23. 14-3-2-protein (rxn37953_c), EC 4.2.1.11
   2-Phospho-D-glycerate ⇌ H2O + Phosphoenolpyruvate  (cytosol)
   Genes: cdf:CD630_31700

24. Gtp:Oxaloacetate Carboxy-Lyase (Adding Gtp;Phosphoenolpyruvate-Forming) (rxn00305_c), EC 4.1.1.32
   Oxaloacetate + GTP ⇌ CO2 + GDP + Phosphoenolpyruvate  (cytosol)
   Genes: tbm:BK010_04020

25. Aldose 1-epimerase (rxn34185_c), EC 5.1.3.3
   D-Glucose ⇌ beta-D-Glucose  (cytosol)
   Genes: synp:Syn7502_02178

26. ALCOHOL-DEHYDROG-RXN (rxn38034_c), EC 1.1.1.1, 1.1.1.71
   Ethanol + NAD ⇌ NADH + H+ + Acetaldehyde  (cytosol)
   Genes: cdf:CD630_03340 or toc:Toce_0214 or tal:Thal_0399 or pdc:CDIF630_03291 or pfu:PF0075 or cdc:CD196_2753

27. Aldehyde Dehydrogenase, Putative (Aldh) (rxn31362_c), EC 1.2.1.3, 1.2.1.5
   H2O + NAD + Acetaldehyde ⇌ NADH + Acetate + 2 H+  (cytosol)
   Genes: cdf:CD630_22060

28. Itp:Oxaloacetate Carboxy-Lyase (Adding Itp; Phosphoenolpyruvate-Forming) (rxn00519_c), EC 4.1.1.32
   Oxaloacetate + ITP → CO2 + Phosphoenolpyruvate + IDP  (cytosol)
   Genes: tbm:BK010_04020

Genes: pdc:CDIF630_02670, pfu:PF1771, cdf:CD630_26820, cdf:CD630_01160, cdf:CD630_01170, pdc:CDIF630_02431, cdf:CD630_21980, pdc:CDIF630_02671, myl:C3E77_01360, cdf:CD630_24590, mfla:GO485_10425, bce:BC0441, upv:EJN92_03410, plw:D5F53_09795, vil:CFK37_10350, pnr:AT302_01195, masw:AM586_23275, aqt:FN924_15425, cdf:CD630_08180, cdc:CD196_2887, cdc:CD196_2871, cdc:CD196_2907, cdf:CD630_31360, cdc:CD196_0374, cdf:CD630_28820, cdf:CD630_31240, cdc:CD196_2927, cdf:CD630_26670, vta:B1055, cdf:CD630_25100, cdf:CD630_30270, cdc:CD196_2357, pdc:CDIF630_03341, cdc:CD196_1199, cdf:CD630_31030, cdf:CD630_30300, cdc:CD196_0039, cdc:CD196_0040, cdc:CD196_0669, cdf:CD630_27800, cdf:CD630_15770, salx:SALLE_v1c03860, cdf:CD630_31700, cdf:CD630_32850, cdc:CD196_1051, synp:Syn7502_02178, cdf:CD630_03340, toc:Toce_0214, tal:Thal_0399, pdc:CDIF630_03291, pfu:PF0075, cdc:CD196_2753, tgg:A3K92_07265, cdc:CD196_0388, cdc:CD196_2932, pdc:CDIF630_03359, cdf:CD630_33950, cdf:CD630_31100, cdf:CD630_22060, sod:Sant_P0089, cdc:CD196_0524, cdf:CD630_31720, pdc:CDIF630_01964, cdf:CD630_31740, dsd:GD606_04755, cdf:CD630_31730, tbm:BK010_04020